# Valine, leucine and isoleucine biosynthesis - Burkholderia pseudomallei K96243
KEGG pathway bps00290
Organism: Burkholderia pseudomallei K96243 (Prokaryotes > Bacteria > Betaproteobacteria > Burkholderia)
The steps and any description are KEGG's general ones. This genome's genes are matched to them by orthology.
Class: Metabolism > Amino acid metabolism

[Valine/isoleucine biosynthesis, pyruvate => valine / 2-oxobutanoate => isoleucine (module M00019, complete in this genome)]
1) Pyruvate => (S)-2-Acetolactate. (S)-2-Acetolactate + CO2 <=> 2 Pyruvate (R00226, EC 2.2.1.6). Catalysed by acetolactate synthase I/II/III large subunit: ilvI (BPSL1196), BPSS0414, BPSS1879, ilvG (BPSL3366), BPSS0902; acetolactate synthase I/III small subunit: ilvH (BPSL1197).
2) (S)-2-Acetolactate <=> 3-Hydroxy-3-methyl-2-oxobutanoic acid (R05071, EC 1.1.1.86). Catalysed by ketol-acid reductoisomerase: ilvC (BPSL1198), BPSS0305.
3) 3-Hydroxy-3-methyl-2-oxobutanoic acid <=> (R)-2,3-Dihydroxy-3-methylbutanoate. (R)-2,3-Dihydroxy-3-methylbutanoate + NADP+ <=> 3-Hydroxy-3-methyl-2-oxobutanoic acid + NADPH + H+ (R04440, EC 1.1.1.86). Catalysed by ketol-acid reductoisomerase: ilvC, BPSS0305.
Alternative to steps 2-3: (S)-2-Acetolactate => (R)-2,3-Dihydroxy-3-methylbutanoate. (R)-2,3-Dihydroxy-3-methylbutanoate + NADP+ <=> (S)-2-Acetolactate + NADPH + H+ (R04439, EC 1.1.1.86). Catalysed by ketol-acid reductoisomerase: ilvC, BPSS0305.
4) (R)-2,3-Dihydroxy-3-methylbutanoate => 3-Methyl-2-oxobutanoic acid. (R)-2,3-Dihydroxy-3-methylbutanoate <=> 3-Methyl-2-oxobutanoic acid + H2O (R04441, EC 4.2.1.9). Catalysed by dihydroxy-acid dehydratase: ilvD (BPSL0969).
5) 3-Methyl-2-oxobutanoic acid => L-Valine. L-Valine + 2-Oxoglutarate <=> 3-Methyl-2-oxobutanoic acid + L-Glutamate (R01214, EC 2.6.1.42). Catalysed by branched-chain amino acid aminotransferase: ilvE (BPSL0793), ilvE (BPSS1810).
6) New starting compound: 2-Oxobutanoate => (S)-2-Aceto-2-hydroxybutanoate. Pyruvate + 2-Oxobutanoate <=> (S)-2-Aceto-2-hydroxybutanoate + CO2 (R08648, EC 2.2.1.6). Catalysed by acetolactate synthase I/II/III large subunit: ilvI, BPSS0414, BPSS1879, ilvG, BPSS0902; acetolactate synthase I/III small subunit: ilvH.
7) (S)-2-Aceto-2-hydroxybutanoate <=> (R)-3-Hydroxy-3-methyl-2-oxopentanoate (R05069, EC 1.1.1.86). Catalysed by ketol-acid reductoisomerase: ilvC, BPSS0305.
8) (R)-3-Hydroxy-3-methyl-2-oxopentanoate <=> (R)-2,3-Dihydroxy-3-methylpentanoate. (R)-2,3-Dihydroxy-3-methylpentanoate + NADP+ <=> (R)-3-Hydroxy-3-methyl-2-oxopentanoate + NADPH + H+ (R05068, EC 1.1.1.86). Catalysed by ketol-acid reductoisomerase: ilvC, BPSS0305.
9) (R)-2,3-Dihydroxy-3-methylpentanoate => (S)-3-Methyl-2-oxopentanoic acid. (R)-2,3-Dihydroxy-3-methylpentanoate <=> (S)-3-Methyl-2-oxopentanoic acid + H2O (R05070, EC 4.2.1.9). Catalysed by dihydroxy-acid dehydratase: ilvD.
10) (S)-3-Methyl-2-oxopentanoic acid => L-Isoleucine. L-Isoleucine + 2-Oxoglutarate <=> (S)-3-Methyl-2-oxopentanoic acid + L-Glutamate (R02199, EC 2.6.1.42). Catalysed by branched-chain amino acid aminotransferase: ilvE.

[Leucine biosynthesis, 2-oxoisovalerate => 2-oxoisocaproate (module M00432, complete in this genome)]
1) 3-Methyl-2-oxobutanoic acid + Acetyl-CoA => alpha-Isopropylmalate. alpha-Isopropylmalate + CoA <=> Acetyl-CoA + 3-Methyl-2-oxobutanoic acid + H2O (R01213, EC 2.3.3.13). Catalysed by 2-isopropylmalate synthase: leuA (BPSL1201), BPSL0507.
2) alpha-Isopropylmalate <=> (2R,3S)-3-Isopropylmalate. alpha-Isopropylmalate <=> 2-Isopropylmaleate + H2O (R03968, EC 4.2.1.33). Catalysed by 3-isopropylmalate/(R)-2-methylmalate dehydratase large subunit: leuC (BPSS1707); 3-isopropylmalate/(R)-2-methylmalate dehydratase small subunit: leuD (BPSS1706). Then: (2R,3S)-3-Isopropylmalate <=> 2-Isopropylmaleate + H2O (R04001, EC 4.2.1.33). Catalysed by 3-isopropylmalate/(R)-2-methylmalate dehydratase large subunit: leuC; 3-isopropylmalate/(R)-2-methylmalate dehydratase small subunit: leuD.
3) (2R,3S)-3-Isopropylmalate => 4-Methyl-2-oxopentanoate. (2R,3S)-3-Isopropylmalate + NAD+ <=> (2S)-2-Isopropyl-3-oxosuccinate + NADH + H+ (R04426, EC 1.1.1.85). Catalysed by 3-isopropylmalate dehydrogenase: leuB (BPSS1705). Then: 4-Methyl-2-oxopentanoate + CO2 <=> (2S)-2-Isopropyl-3-oxosuccinate (R01652). Non-enzymatic.

[Isoleucine biosynthesis, pyruvate => 2-oxobutanoate (module M00535, partly present)]
1) Pyruvate => (R)-2-Methylmalate. Reaction R07399. No gene is listed for this step.
2) (R)-2-Methylmalate => 2-Methylmaleate. (R)-2-Methylmalate <=> 2-Methylmaleate + H2O (R03896, EC 4.2.1.35). Catalysed by 3-isopropylmalate/(R)-2-methylmalate dehydratase large subunit: leuC; 3-isopropylmalate/(R)-2-methylmalate dehydratase small subunit: leuD.
3) 2-Methylmaleate => D-erythro-3-Methylmalate. 2-Methylmaleate + H2O <=> D-erythro-3-Methylmalate (R03898, EC 4.2.1.35). Catalysed by 3-isopropylmalate/(R)-2-methylmalate dehydratase large subunit: leuC; 3-isopropylmalate/(R)-2-methylmalate dehydratase small subunit: leuD.
4) D-erythro-3-Methylmalate => 2-Oxobutanoate. 2-Oxobutanoate + CO2 + NADH + H+ <=> D-erythro-3-Methylmalate + NAD+ (R00994, EC 1.1.1.85). Catalysed by 3-isopropylmalate dehydrogenase: leuB.

[Further reactions]
L-Threonine => 2-Oxobutanoate. L-Threonine <=> 2-Oxobutanoate + Ammonia (R00996, EC 4.3.1.19). Catalysed by threonine dehydratase: ilvA (BPSL0633), BPSL2102, BPSS1279.
3-Methyl-2-oxobutanoic acid <=> L-Valine. L-Valine + Pyruvate <=> 3-Methyl-2-oxobutanoic acid + L-Alanine (R01215, EC 2.6.1.66). Catalysed by alanine-synthesizing transaminase: BPSL1476.
L-Leucine <=> 4-Methyl-2-oxopentanoate. L-Leucine + 2-Oxoglutarate <=> 4-Methyl-2-oxopentanoate + L-Glutamate (R01090, EC 2.6.1.42). Catalysed by branched-chain amino acid aminotransferase: ilvE.

[Compounds on the reference map, across all species]
Pyruvate; Acetyl-CoA; 2-Oxobutanoate; L-Leucine; 3-Methyl-2-oxobutanoic acid; L-Valine; L-Threonine; 4-Methyl-2-oxopentanoate; L-Isoleucine; (S)-3-Methyl-2-oxopentanoic acid; 2-Methylmaleate; alpha-Isopropylmalate; (R)-2-Methylmalate; 2-Isopropylmaleate; 3-Hydroxy-3-methyl-2-oxobutanoic acid; (2S)-2-Isopropyl-3-oxosuccinate; (R)-2,3-Dihydroxy-3-methylbutanoate; (2R,3S)-3-Isopropylmalate; (S)-2-Aceto-2-hydroxybutanoate; (R)-2,3-Dihydroxy-3-methylpentanoate; (S)-2-Acetolactate; D-erythro-3-Methylmalate; (R)-3-Hydroxy-3-methyl-2-oxopentanoate

[Modules complete in this genome]
Valine/isoleucine biosynthesis, pyruvate => valine / 2-oxobutanoate => isoleucine (M00019)
Isoleucine biosynthesis, threonine => 2-oxobutanoate => isoleucine (M00570)
Leucine biosynthesis, 2-oxoisovalerate => 2-oxoisocaproate (M00432)

[Related pathways]
Glycine, serine and threonine metabolism; Valine, leucine and isoleucine degradation; Pyruvate metabolism
